A KEGG organism pathway
Organism: Meiothermus ruber DSM 1279 (Prokaryotes > Bacteria > Deinococcota > Meiothermus)
Projected from a reference pathway through KEGG orthologs, so not all of it need apply to this organism.

Reaction sequence 1
Step 1: GTP => 2,5-Diamino-6-(5-phospho-D-ribosylamino)pyrimidin-4(3H)-one. GTP + 4 H2O <=> Formate + 2,5-Diamino-6-(5-phospho-D-ribosylamino)pyrimidin-4(3H)-one + 2 Orthophosphate (R00425, EC 3.5.4.25). Catalysed by 3,4-dihydroxy 2-butanone 4-phosphate synthase / GTP cyclohydrolase II: K649_05925.
Step 2: 2,5-Diamino-6-(5-phospho-D-ribosylamino)pyrimidin-4(3H)-one => 5-Amino-6-(5'-phosphoribosylamino)uracil. 2,5-Diamino-6-(5-phospho-D-ribosylamino)pyrimidin-4(3H)-one + H2O <=> 5-Amino-6-(5'-phosphoribosylamino)uracil + Ammonia (R03459, EC 3.5.4.26). Catalysed by diaminohydroxyphosphoribosylaminopyrimidine deaminase / 5-amino-6-(5-phosphoribosylamino)uracil reductase: K649_05935.
Step 3: 5-Amino-6-(5'-phosphoribosylamino)uracil => 5-Amino-6-(5'-phospho-D-ribitylamino)uracil. 5-Amino-6-(5'-phospho-D-ribitylamino)uracil + NADP+ <=> 5-Amino-6-(5'-phosphoribosylamino)uracil + NADPH + H+ (R03458, EC 1.1.1.193). Catalysed by diaminohydroxyphosphoribosylaminopyrimidine deaminase / 5-amino-6-(5-phosphoribosylamino)uracil reductase: K649_05935.
Step 4: 5-Amino-6-(5'-phospho-D-ribitylamino)uracil => 5-Amino-6-(1-D-ribitylamino)uracil. 5-Amino-6-(5'-phospho-D-ribitylamino)uracil + H2O <=> 5-Amino-6-(1-D-ribitylamino)uracil + Orthophosphate (R07280, EC 3.1.3.104). Catalysed by FMN hydrolase / 5-amino-6-(5-phospho-D-ribitylamino)uracil phosphatase: K649_07815, K649_11045.
Step 5: New starting compound: D-Ribulose 5-phosphate => L-3,4-Dihydroxybutan-2-one 4-phosphate. D-Ribulose 5-phosphate <=> L-3,4-Dihydroxybutan-2-one 4-phosphate + Formate (R07281, EC 4.1.99.12). Catalysed by 3,4-dihydroxy 2-butanone 4-phosphate synthase / GTP cyclohydrolase II: K649_05925.
Step 6: 5-Amino-6-(1-D-ribitylamino)uracil + L-3,4-Dihydroxybutan-2-one 4-phosphate => 6,7-Dimethyl-8-(D-ribityl)lumazine. 5-Amino-6-(1-D-ribitylamino)uracil + L-3,4-Dihydroxybutan-2-one 4-phosphate <=> 6,7-Dimethyl-8-(D-ribityl)lumazine + 2 H2O + Orthophosphate (R04457, EC 2.5.1.78). Catalysed by 6,7-dimethyl-8-ribityllumazine synthase: K649_05940.
Step 7: 6,7-Dimethyl-8-(D-ribityl)lumazine => Riboflavin. 2 6,7-Dimethyl-8-(D-ribityl)lumazine <=> Riboflavin + 5-Amino-6-(1-D-ribitylamino)uracil (R00066, EC 2.5.1.9). Catalysed by riboflavin synthase: K649_05930.
Step 8: Riboflavin => FMN. ATP + Riboflavin <=> ADP + FMN (R00549, EC 2.7.1.26). Catalysed by riboflavin kinase / FMN adenylyltransferase: K649_04620.
Step 9: FMN => FAD. ATP + FMN <=> Diphosphate + FAD (R00161, EC 2.7.7.2). Catalysed by riboflavin kinase / FMN adenylyltransferase: K649_04620.

Reaction sequence 2
Step 1: Chorismate => 3-[(1-Carboxyvinyl)oxy]benzoate. Chorismate <=> 3-[(1-Carboxyvinyl)oxy]benzoate + H2O (R10666, EC 4.2.1.151). Catalysed by chorismate dehydratase: K649_03565.
Step 2: 3-[(1-Carboxyvinyl)oxy]benzoate => 6-Amino-6-deoxyfutalosine. S-Adenosyl-L-methionine + 3-[(1-Carboxyvinyl)oxy]benzoate + H2O <=> 6-Amino-6-deoxyfutalosine + L-Methionine + HCO3- (R10667, EC 2.5.1.120). Catalysed by aminodeoxyfutalosine synthase: K649_03570.
Step 3: 6-Amino-6-deoxyfutalosine => Futalosine. 6-Amino-6-deoxyfutalosine + H2O <=> Futalosine + Ammonia (R10695, EC 3.5.4.40). Catalysed by aminodeoxyfutalosine deaminase: K649_13840.
Step 4: Futalosine => Dehypoxanthine futalosine. Futalosine + H2O <=> Dehypoxanthine futalosine + Hypoxanthine (R08587, EC 3.2.2.26). Catalysed by futalosine hydrolase: K649_04570.
Step 5: Dehypoxanthine futalosine => Cyclic dehypoxanthine futalosine. Dehypoxanthine futalosine + S-Adenosyl-L-methionine <=> Cyclic dehypoxanthine futalosine + 5'-Deoxyadenosine + L-Methionine (R08588, EC 1.21.98.1). Catalysed by cyclic dehypoxanthinyl futalosine synthase: K649_13610.
Step 6: Cyclic dehypoxanthine futalosine => 1,4-Dihydroxy-6-naphthoate. Cyclic dehypoxanthine futalosine <=> 1,4-Dihydroxy-6-naphthoate + Glycerone (R08589, EC 4.1.99.29). Catalysed by 5,8-dihydroxy-2-naphthoate synthase: K649_04065.

Reaction sequence 3
Step 1: UMP <=> UDP. ATP + UMP <=> ADP + UDP (R00158, EC 2.7.4.22). Catalysed by uridylate kinase: pyrH (K649_13645).
Step 2: UDP <=> UTP. ATP + UDP <=> ADP + UTP (R00156, EC 2.7.4.6). Catalysed by nucleoside-diphosphate kinase: ndk (K649_07580).
Step 3: UTP => CTP. ATP + UTP + Ammonia <=> ADP + Orthophosphate + CTP (R00571, EC 6.3.4.2). Catalysed by CTP synthase: pyrG (K649_15375). Alternatively: ATP + UTP + L-Glutamine + H2O <=> ADP + Orthophosphate + CTP + L-Glutamate (R00573, EC 6.3.4.2). Catalysed by CTP synthase: pyrG.
Step 4: CTP <=> CDP. ATP + CDP <=> ADP + CTP (R00570, EC 2.7.4.6). Catalysed by nucleoside-diphosphate kinase: ndk.

Reaction sequence 4
Step 1: Pantothenate => D-4'-Phosphopantothenate. ATP + Pantothenate <=> ADP + D-4'-Phosphopantothenate (R03018, EC 2.7.1.33). Catalysed by type III pantothenate kinase: K649_12300; type II pantothenate kinase: K649_05070.
Step 2: D-4'-Phosphopantothenate => (R)-4'-Phosphopantothenoyl-L-cysteine. CTP + D-4'-Phosphopantothenate + L-Cysteine <=> CMP + Diphosphate + (R)-4'-Phosphopantothenoyl-L-cysteine (R04231, EC 6.3.2.5). Catalysed by phosphopantothenoylcysteine decarboxylase / phosphopantothenate---cysteine ligase: K649_12305.
Step 3: (R)-4'-Phosphopantothenoyl-L-cysteine => Pantetheine 4'-phosphate. (R)-4'-Phosphopantothenoyl-L-cysteine <=> Pantetheine 4'-phosphate + CO2 (R03269, EC 4.1.1.36). Catalysed by phosphopantothenoylcysteine decarboxylase / phosphopantothenate---cysteine ligase: K649_12305.
Step 4: Pantetheine 4'-phosphate => Dephospho-CoA. ATP + Pantetheine 4'-phosphate <=> Diphosphate + Dephospho-CoA (R03035, EC 2.7.7.3). Catalysed by pantetheine-phosphate adenylyltransferase: coaD (K649_06520).
Step 5: Dephospho-CoA => CoA. ATP + Dephospho-CoA <=> ADP + CoA (R00130, EC 2.7.1.24). Catalysed by dephospho-CoA kinase: coaE (K649_14645).

Reaction sequence 5
Step 1: GTP => (8S)-3',8-Cyclo-7,8-dihydroguanosine 5'-triphosphate. GTP + S-Adenosyl-L-methionine + Reduced acceptor <=> (8S)-3',8-Cyclo-7,8-dihydroguanosine 5'-triphosphate + 5'-Deoxyadenosine + L-Methionine + Acceptor (R09394, EC 4.1.99.22). Catalysed by GTP 3',8-cyclase: K649_00915.
Step 2: (8S)-3',8-Cyclo-7,8-dihydroguanosine 5'-triphosphate => Precursor Z. (8S)-3',8-Cyclo-7,8-dihydroguanosine 5'-triphosphate + H2O <=> Precursor Z + Diphosphate (R11372, EC 4.6.1.17). Catalysed by cyclic pyranopterin monophosphate synthase: K649_10850.
Step 3: Precursor Z => Molybdopterin. Precursor Z + 2 Thiocarboxy-[sulfur-carrier protein] <=> Molybdopterin + 2 Sulfur-carrier protein (R09395, EC 2.8.1.12). Catalysed by MoaE-MoaD fusion protein: K649_00160.
Step 4: Molybdopterin => Adenylated molybdopterin. ATP + Molybdopterin <=> Diphosphate + Adenylated molybdopterin (R09726, EC 2.7.7.75). Catalysed by molybdopterin adenylyltransferase: K649_01800; molybdopterin adenylyltransferase: K649_00640.
Step 5: Adenylated molybdopterin => Molybdoenzyme molybdenum cofactor. Adenylated molybdopterin + Molybdate <=> Molybdoenzyme molybdenum cofactor + AMP + H2O (R09735, EC 2.10.1.1). Catalysed by molybdopterin molybdotransferase: K649_08430.

Reaction sequence 6
Step 1: IMP => N6-(1,2-Dicarboxyethyl)-AMP. GTP + IMP + L-Aspartate <=> GDP + Orthophosphate + N6-(1,2-Dicarboxyethyl)-AMP (R01135, EC 6.3.4.4). Catalysed by adenylosuccinate synthase: K649_01250.
Step 2: N6-(1,2-Dicarboxyethyl)-AMP => AMP. N6-(1,2-Dicarboxyethyl)-AMP <=> Fumarate + AMP (R01083, EC 4.3.2.2). Catalysed by adenylosuccinate lyase: K649_11065.
Step 3: AMP => ADP. ATP + AMP <=> 2 ADP (R00127, EC 2.7.4.3). Catalysed by adenylate kinase: K649_09550.
Step 4: ADP => ATP. ATP + NDP <=> ADP + Nucleoside triphosphate (R00331, EC 2.7.4.6). Catalysed by nucleoside-diphosphate kinase: ndk.

Reaction sequence 7
Step 1: Octanoyl-[acp] => [Lipoyl-carrier protein E2]-N6-octanoyl-L-lysine. Octanoyl-[acp] + Lipoyl-carrier protein E2 <=> [Lipoyl-carrier protein E2]-N6-octanoyl-L-lysine + Acyl-carrier protein (R12427, EC 2.3.1.181). Catalysed by lipoyl(octanoyl) transferase: K649_13705.
Step 2: [Lipoyl-carrier protein E2]-N6-octanoyl-L-lysine => Enzyme N6-(dihydrolipoyl)lysine. [Lipoyl-carrier protein E2]-N6-octanoyl-L-lysine + [Fe-S] cluster scaffold protein carrying a [4Fe-4S]2+ cluster + 2 S-Adenosyl-L-methionine + 2 Reduced [2Fe-2S] ferredoxin + 8 H+ <=> Enzyme N6-(dihydrolipoyl)lysine + [Fe-S] cluster scaffold protein + 2 Hydrogen sulfide + 4 Fe2+ + 2 L-Methionine + 2 5'-Deoxyadenosine + 2 Oxidized [2Fe-2S] ferredoxin (R12423, EC 2.8.1.8). Catalysed by lipoyl synthase: K649_13700.
Step 3: From the substrate of step 1: Octanoyl-[acp] => [Glycine cleavage system H]-N6-octanoyl-L-lysine. Octanoyl-[acp] + Glycine cleavage system H <=> [Glycine cleavage system H]-N6-octanoyl-L-lysine + Acyl-carrier protein (R12428, EC 2.3.1.181). Catalysed by lipoyl(octanoyl) transferase: K649_13705.
Step 4: [Glycine cleavage system H]-N6-octanoyl-L-lysine => Dihydrolipoylprotein. [Glycine cleavage system H]-N6-octanoyl-L-lysine + [Fe-S] cluster scaffold protein carrying a [4Fe-4S]2+ cluster + 2 S-Adenosyl-L-methionine + 2 Reduced [2Fe-2S] ferredoxin + 8 H+ <=> Dihydrolipoylprotein + [Fe-S] cluster scaffold protein + 2 Hydrogen sulfide + 4 Fe2+ + 2 L-Methionine + 2 5'-Deoxyadenosine + 2 Oxidized [2Fe-2S] ferredoxin (R12424, EC 2.8.1.8). Catalysed by lipoyl synthase: K649_13700.

Reaction sequence 8 (genes listed for only part of it)
Step 1: L-Glutamate => L-Glutamyl-tRNA(Glu). tRNA(Glu) + L-Glutamate + ATP <=> L-Glutamyl-tRNA(Glu) + Diphosphate + AMP (R05578, EC 6.1.1.17). Catalysed by glutamyl-tRNA synthetase: gltX (K649_09645).
Step 2: L-Glutamyl-tRNA(Glu) => (S)-4-Amino-5-oxopentanoate. L-Glutamyl-tRNA(Glu) + NADPH + H+ <=> (S)-4-Amino-5-oxopentanoate + tRNA(Glu) + NADP+ (R04109, EC 1.2.1.70). Catalysed by glutamyl-tRNA reductase: hemA (K649_06645).
Step 3: (S)-4-Amino-5-oxopentanoate => 5-Aminolevulinate. 5-Aminolevulinate <=> (S)-4-Amino-5-oxopentanoate (R02272, EC 5.4.3.8). Catalysed by glutamate-1-semialdehyde 2,1-aminomutase: K649_00390, K649_06640.
Step 4: 5-Aminolevulinate => Porphobilinogen. 2 5-Aminolevulinate <=> Porphobilinogen + 2 H2O (R00036, EC 4.2.1.24). Catalysed by porphobilinogen synthase: K649_06660.
Step 5: Porphobilinogen => Hydroxymethylbilane. 4 Porphobilinogen + H2O <=> Hydroxymethylbilane + 4 Ammonia (R00084, EC 2.5.1.61). Catalysed by hydroxymethylbilane synthase: hemC (K649_03275), K649_06650.
Step 6: Hydroxymethylbilane => Uroporphyrinogen III. Hydroxymethylbilane <=> Uroporphyrinogen III + H2O (R03165, EC 4.2.1.75). Catalysed by uroporphyrinogen-III synthase: K649_06655.
Step 7: Uroporphyrinogen III => Coproporphyrinogen III. Uroporphyrinogen III <=> Coproporphyrinogen III + 4 CO2 (R03197, EC 4.1.1.37). Catalysed by uroporphyrinogen decarboxylase: hemE (K649_06675).
Step 8: Coproporphyrinogen III => Protoporphyrinogen IX. Reaction R03220 or R06895. No gene is listed for this step.
Step 9: Protoporphyrinogen IX => Protoporphyrin. Protoporphyrinogen IX + 3 Oxygen <=> Protoporphyrin + 3 Hydrogen peroxide (R03222, EC 1.3.3.4). Catalysed by protoporphyrinogen/coproporphyrinogen III oxidase: K649_06690, K649_11880.
Step 10: Protoporphyrin => Heme. Protoporphyrin + Fe2+ <=> Heme + 2 H+ (R00310, EC 4.98.1.1). Catalysed by protoporphyrin/coproporphyrin ferrochelatase: K649_06685.

Reaction sequence 9 (genes listed for only part of it)
Step 1: Cob(II)yrinate a,c diamide => Adenosyl cobyrinate a,c diamide. 2 ATP + 2 Cob(II)yrinate a,c diamide + [Reduced NADPH---hemoprotein reductase] <=> 2 Triphosphate + 2 Adenosyl cobyrinate a,c diamide + [Oxidized NADPH---hemoprotein reductase] (R12184, EC 2.5.1.17). Catalysed by cob(I)alamin adenosyltransferase: K649_10070.
Step 2: Adenosyl cobyrinate a,c diamide => Adenosyl cobyrinate hexaamide. Reaction R05225. No gene is listed for this step.
Step 3: Adenosyl cobyrinate hexaamide => Adenosyl cobinamide. ATP + Adenosyl cobyrinate hexaamide + (R)-1-Aminopropan-2-ol <=> ADP + Orthophosphate + Adenosyl cobinamide (R07302, EC 6.3.1.10). Catalysed by adenosylcobinamide-phosphate synthase: K649_04465.
Step 4: Adenosyl cobinamide => Adenosyl cobinamide phosphate. Adenosyl cobinamide + ATP <=> Adenosyl cobinamide phosphate + ADP (R05221, EC 2.7.1.156). Catalysed by adenosylcobinamide kinase / adenosylcobinamide-phosphate guanylyltransferase: K649_00790. Alternatively: Adenosyl cobinamide + GTP <=> Adenosyl cobinamide phosphate + GDP (R06558, EC 2.7.1.156). Catalysed by adenosylcobinamide kinase / adenosylcobinamide-phosphate guanylyltransferase: K649_00790.
- Alternative to steps 3-4: Adenosyl cobyrinate hexaamide => Adenosyl cobinamide phosphate. Adenosyl cobyrinate hexaamide + D-1-Aminopropan-2-ol O-phosphate + ATP <=> Adenosyl cobinamide phosphate + ADP + Orthophosphate (R06529, EC 6.3.1.10). Catalysed by adenosylcobinamide-phosphate synthase: K649_04465.
Step 5: Adenosyl cobinamide phosphate => Adenosine-GDP-cobinamide. Adenosyl cobinamide phosphate + GTP <=> Adenosine-GDP-cobinamide + Diphosphate (R05222, EC 2.7.7.62). Catalysed by adenosylcobinamide kinase / adenosylcobinamide-phosphate guanylyltransferase: K649_00790.
Step 6: New starting compound: Dimethylbenzimidazole => N1-(5-Phospho-alpha-D-ribosyl)-5,6-dimethylbenzimidazole. Nicotinate D-ribonucleotide + Dimethylbenzimidazole <=> Nicotinate + N1-(5-Phospho-alpha-D-ribosyl)-5,6-dimethylbenzimidazole + H+ (R04148, EC 2.4.2.21). Catalysed by nicotinate-nucleotide--dimethylbenzimidazole phosphoribosyltransferase: K649_00795.
Step 7: N1-(5-Phospho-alpha-D-ribosyl)-5,6-dimethylbenzimidazole => alpha-Ribazole. Reaction R04594. No gene is listed for this step.
Step 8: Adenosine-GDP-cobinamide + alpha-Ribazole => Cobamide coenzyme. Cobamide coenzyme + GMP <=> Adenosine-GDP-cobinamide + alpha-Ribazole (R05223, EC 2.7.8.26). Catalysed by adenosylcobinamide-GDP ribazoletransferase: K649_00805.

Reaction sequence 10 (genes listed for only part of it)
Step 1: Malonyl-[acyl-carrier protein] => Malonyl-[acp] methyl ester. Reaction R09543. No gene is listed for this step.
Step 2: Malonyl-[acp] methyl ester => 3-Ketoglutaryl-[acp] methyl ester. Malonyl-[acp] methyl ester + Malonyl-[acyl-carrier protein] <=> 3-Ketoglutaryl-[acp] methyl ester + CO2 + Acyl-carrier protein (R10115, EC 2.3.1.179). Catalysed by 3-oxoacyl-[acyl-carrier-protein] synthase II: K649_03025.
Step 3: 3-Ketoglutaryl-[acp] methyl ester => 3-Hydroxyglutaryl-[acp] methyl ester. 3-Ketoglutaryl-[acp] methyl ester + NADPH + H+ <=> 3-Hydroxyglutaryl-[acp] methyl ester + NADP+ (R10116, EC 1.1.1.100). Catalysed by 3-oxoacyl-[acyl-carrier protein] reductase: K649_02970, K649_03045, K649_09735, K649_10975.
Step 4: 3-Hydroxyglutaryl-[acp] methyl ester => Enoylglutaryl-[acp] methyl ester. 3-Hydroxyglutaryl-[acp] methyl ester <=> Enoylglutaryl-[acp] methyl ester + H2O (R10117, EC 4.2.1.59). Catalysed by 3-hydroxyacyl-[acyl-carrier-protein] dehydratase: K649_08700.
Step 5: Enoylglutaryl-[acp] methyl ester => Glutaryl-[acp] methyl ester. Enoylglutaryl-[acp] methyl ester + NADPH + H+ <=> Glutaryl-[acp] methyl ester + NADP+ (R10118, EC 1.3.1.10). Catalysed by enoyl-[acyl-carrier protein] reductase I: K649_00945.
Step 6: Glutaryl-[acp] methyl ester => 3-Ketopimeloyl-[acp] methyl ester. Glutaryl-[acp] methyl ester + Malonyl-[acyl-carrier protein] <=> 3-Ketopimeloyl-[acp] methyl ester + CO2 + Acyl-carrier protein (R10119, EC 2.3.1.179). Catalysed by 3-oxoacyl-[acyl-carrier-protein] synthase II: K649_03025.
Step 7: 3-Ketopimeloyl-[acp] methyl ester => 3-Hydroxypimeloyl-[acp] methyl ester. 3-Ketopimeloyl-[acp] methyl ester + NADPH + H+ <=> 3-Hydroxypimeloyl-[acp] methyl ester + NADP+ (R10120, EC 1.1.1.100). Catalysed by 3-oxoacyl-[acyl-carrier protein] reductase: K649_02970, K649_03045, K649_09735, K649_10975.
Step 8: 3-Hydroxypimeloyl-[acp] methyl ester => Enoylpimeloyl-[acp] methyl ester. 3-Hydroxypimeloyl-[acp] methyl ester <=> Enoylpimeloyl-[acp] methyl ester + H2O (R10121, EC 4.2.1.59). Catalysed by 3-hydroxyacyl-[acyl-carrier-protein] dehydratase: K649_08700.
Step 9: Enoylpimeloyl-[acp] methyl ester => Pimeloyl-[acyl-carrier protein] methyl ester. Enoylpimeloyl-[acp] methyl ester + NADPH + H+ <=> Pimeloyl-[acyl-carrier protein] methyl ester + NADP+ (R10122, EC 1.3.1.10). Catalysed by enoyl-[acyl-carrier protein] reductase I: K649_00945.
Step 10: Pimeloyl-[acyl-carrier protein] methyl ester => Pimeloyl-[acyl-carrier protein]. Reaction R09725. No gene is listed for this step.

Reaction sequence 11 (genes listed for only part of it)
Step 1: L-Glutamyl-tRNA(Glu) => (S)-4-Amino-5-oxopentanoate. Reaction R04109 (hemA), as in step 2 of reaction sequence 8.
Step 2: (S)-4-Amino-5-oxopentanoate => 5-Aminolevulinate. Reaction R02272 (K649_00390, K649_06640), as in step 3 of reaction sequence 8.
Step 3: 5-Aminolevulinate => Porphobilinogen. Reaction R00036 (K649_06660), as in step 4 of reaction sequence 8.
Step 4: Porphobilinogen => Hydroxymethylbilane. Reaction R00084 (hemC, K649_06650), as in step 5 of reaction sequence 8.
Step 5: Hydroxymethylbilane => Uroporphyrinogen III. Reaction R03165 (K649_06655), as in step 6 of reaction sequence 8.
Step 6: Uroporphyrinogen III => Coproporphyrinogen III. Reaction R03197 (hemE), as in step 7 of reaction sequence 8.
Step 7: Coproporphyrinogen III => Coproporphyrin III. Coproporphyrinogen III + 3 Oxygen <=> Coproporphyrin III + 3 Hydrogen peroxide (R04178, EC 1.3.3.15). Catalysed by protoporphyrinogen/coproporphyrinogen III oxidase: K649_06690, K649_11880.
Step 8: Coproporphyrin III => Fe-coproporphyrin III. Fe-coproporphyrin III + 2 H+ <=> Coproporphyrin III + Fe2+ (R11329, EC 4.99.1.9). Catalysed by protoporphyrin/coproporphyrin ferrochelatase: K649_06685.
Step 9: Fe-coproporphyrin III => Heme. Reaction R11522. No gene is listed for this step.

Reaction sequence 12 (genes listed for only part of it)
Step 1: L-Glutamyl-tRNA(Glu) => (S)-4-Amino-5-oxopentanoate. Reaction R04109 (hemA), as in step 2 of reaction sequence 8.
Step 2: (S)-4-Amino-5-oxopentanoate => 5-Aminolevulinate. Reaction R02272 (K649_00390, K649_06640), as in step 3 of reaction sequence 8.
Step 3: 5-Aminolevulinate => Porphobilinogen. Reaction R00036 (K649_06660), as in step 4 of reaction sequence 8.
Step 4: Porphobilinogen => Hydroxymethylbilane. Reaction R00084 (hemC, K649_06650), as in step 5 of reaction sequence 8.
Step 5: Hydroxymethylbilane => Uroporphyrinogen III. Reaction R03165 (K649_06655), as in step 6 of reaction sequence 8.
Step 6: Uroporphyrinogen III => Precorrin 2. 2 S-Adenosyl-L-methionine + Uroporphyrinogen III <=> 2 S-Adenosyl-L-homocysteine + Precorrin 2 (R03194, EC 2.1.1.107). Catalysed by uroporphyrin-III C-methyltransferase: K649_03905.
Step 7: Precorrin 2 => Sirohydrochlorin. Precorrin 2 + NAD+ <=> Sirohydrochlorin + NADH + H+ (R03947, EC 1.3.1.76). Catalysed by precorrin-2 dehydrogenase: K649_03910.
Step 8: Sirohydrochlorin => Siroheme. Reaction R02864. No gene is listed for this step.

Reaction sequence 13
Step 1: L-Glutamine => Carbamoyl phosphate. 2 ATP + L-Glutamine + HCO3- + H2O <=> 2 ADP + Orthophosphate + L-Glutamate + Carbamoyl phosphate (R00575, EC 6.3.5.5). Catalysed by carbamoyl-phosphate synthase large subunit: carB (K649_04220); carbamoyl-phosphate synthase small subunit: K649_09030.
Step 2: Carbamoyl phosphate => N-Carbamoyl-L-aspartate. Carbamoyl phosphate + L-Aspartate <=> Orthophosphate + N-Carbamoyl-L-aspartate (R01397, EC 2.1.3.2). Catalysed by aspartate carbamoyltransferase catalytic subunit: pyrB (K649_03420).
Step 3: N-Carbamoyl-L-aspartate => (S)-Dihydroorotate. (S)-Dihydroorotate + H2O <=> N-Carbamoyl-L-aspartate (R01993, EC 3.5.2.3). Catalysed by dihydroorotase: pyrC (K649_03415).
Step 4: (S)-Dihydroorotate => Orotate. (S)-Dihydroorotate + Quinone <=> Orotate + Hydroquinone (R01868, EC 1.3.5.2). Catalysed by dihydroorotate dehydrogenase: K649_00930.
Step 5: Orotate + 5-Phospho-alpha-D-ribose 1-diphosphate => Orotidine 5'-phosphate. Orotidine 5'-phosphate + Diphosphate <=> Orotate + 5-Phospho-alpha-D-ribose 1-diphosphate (R01870, EC 2.4.2.10). Catalysed by orotate phosphoribosyltransferase: pyrE (K649_09680).
Step 6: Orotidine 5'-phosphate => UMP. Orotidine 5'-phosphate <=> UMP + CO2 (R00965, EC 4.1.1.23). Catalysed by orotidine-5'-phosphate decarboxylase: K649_12185.

Reaction sequence 14 (genes listed for only part of it)
Step 1: Sulfur-carrier protein => Adenylyl-[sulfur-carrier protein]. Reaction R07459. No gene is listed for this step.
Step 2: Adenylyl-[sulfur-carrier protein] => Thiocarboxy-[sulfur-carrier protein]. Reaction R07461. No gene is listed for this step.
Step 3: New starting compound: Glycine => Iminoglycine. Glycine + Oxygen <=> Iminoglycine + Hydrogen peroxide (R07463, EC 1.4.3.19). Catalysed by glycine oxidase: K649_12320.
Step 4: 1-Deoxy-D-xylulose 5-phosphate + Iminoglycine + Thiocarboxy-[sulfur-carrier protein] => 2-[(2R,5Z)-2-Carboxy-4-methylthiazol-5(2H)-ylidene]ethyl phosphate. 1-Deoxy-D-xylulose 5-phosphate + Iminoglycine + Thiocarboxy-[sulfur-carrier protein] <=> 2-[(2R,5Z)-2-Carboxy-4-methylthiazol-5(2H)-ylidene]ethyl phosphate + Sulfur-carrier protein + 2 H2O (R10247, EC 2.8.1.10). Catalysed by thiazole synthase: thiG (K649_12325).
Step 5: 2-[(2R,5Z)-2-Carboxy-4-methylthiazol-5(2H)-ylidene]ethyl phosphate => 2-(2-Carboxy-4-methylthiazol-5-yl)ethyl phosphate. Reaction R09977. No gene is listed for this step.
Step 6: New starting compound: Aminoimidazole ribotide => 4-Amino-2-methyl-5-(phosphooxymethyl)pyrimidine. Aminoimidazole ribotide + S-Adenosyl-L-methionine <=> 4-Amino-2-methyl-5-(phosphooxymethyl)pyrimidine + 5'-Deoxyadenosine + L-Methionine + Formate + CO (R03472, EC 4.1.99.17). Catalysed by phosphomethylpyrimidine synthase: K649_12315.
Step 7: 4-Amino-2-methyl-5-(phosphooxymethyl)pyrimidine => 4-Amino-5-hydroxymethyl-2-methylpyrimidine diphosphate. ATP + 4-Amino-2-methyl-5-(phosphooxymethyl)pyrimidine <=> ADP + 4-Amino-5-hydroxymethyl-2-methylpyrimidine diphosphate (R04509, EC 2.7.4.7). Catalysed by hydroxymethylpyrimidine/phosphomethylpyrimidine kinase: K649_12310.
Step 8: 4-Amino-5-hydroxymethyl-2-methylpyrimidine diphosphate + 2-(2-Carboxy-4-methylthiazol-5-yl)ethyl phosphate => Thiamin monophosphate. 4-Amino-5-hydroxymethyl-2-methylpyrimidine diphosphate + 2-(2-Carboxy-4-methylthiazol-5-yl)ethyl phosphate <=> Thiamin monophosphate + Diphosphate + CO2 (R10712, EC 2.5.1.3). Catalysed by thiamine-phosphate pyrophosphorylase: K649_12335.
Step 9: Thiamin monophosphate => Thiamin diphosphate. Reaction R00617. No gene is listed for this step.

Reaction sequence 15 (genes listed for only part of it)
Step 1: Tetrahydrofolate => 5,10-Methylenetetrahydrofolate. 5,10-Methylenetetrahydrofolate + Glycine + H2O <=> Tetrahydrofolate + L-Serine (R00945, EC 2.1.2.1). Catalysed by glycine hydroxymethyltransferase: glyA (K649_07970).
Step 2: 5,10-Methylenetetrahydrofolate <=> 5,10-Methenyltetrahydrofolate. 5,10-Methylenetetrahydrofolate + NADP+ <=> 5,10-Methenyltetrahydrofolate + NADPH (R01220, EC 1.5.1.5). Catalysed by methylenetetrahydrofolate dehydrogenase (NADP+) / methenyltetrahydrofolate cyclohydrolase: K649_10675.
Step 3: 5,10-Methenyltetrahydrofolate <=> 10-Formyltetrahydrofolate. 5,10-Methenyltetrahydrofolate + H2O <=> 10-Formyltetrahydrofolate + H+ (R01655, EC 3.5.4.9). Catalysed by methylenetetrahydrofolate dehydrogenase (NADP+) / methenyltetrahydrofolate cyclohydrolase: K649_10675.
Step 4: 10-Formyltetrahydrofolate => Tetrahydrofolate. Reaction R00943. No gene is listed for this step.

Further reactions
- (1R,6R)-6-Hydroxy-2-succinylcyclohexa-2,4-diene-1-carboxylate => 2-Succinylbenzoate. 2-Succinylbenzoate + H2O <=> (1R,6R)-6-Hydroxy-2-succinylcyclohexa-2,4-diene-1-carboxylate (R04031, EC 4.2.1.113). Catalysed by o-succinylbenzoate synthase: K649_13850.
- 1,4-Dihydroxy-2-naphthoyl-CoA => 1,4-Dihydroxy-2-naphthoate. 1,4-Dihydroxy-2-naphthoyl-CoA + H2O <=> 1,4-Dihydroxy-2-naphthoate + CoA (R07262, EC 3.1.2.28). Catalysed by 1,4-dihydroxy-2-naphthoyl-CoA hydrolase: K649_12030.
- Demethylmenaquinol => Menaquinol. Demethylmenaquinol + S-Adenosyl-L-methionine <=> Menaquinol + S-Adenosyl-L-homocysteine (R09736, EC 2.1.1.163). Catalysed by demethylmenaquinone methyltransferase / 2-methoxy-6-polyprenyl-1,4-benzoquinol methylase: K649_14300.
- 4-Hydroxybenzoate + all-trans-Polyprenyl diphosphate => 4-Hydroxy-3-polyprenylbenzoate. all-trans-Polyprenyl diphosphate + 4-Hydroxybenzoate <=> 4-Hydroxy-3-polyprenylbenzoate + Diphosphate (R05000, EC 2.5.1.39). Catalysed by 4-hydroxybenzoate polyprenyltransferase: K649_00485.
- 4-Hydroxy-3-polyprenylbenzoate => 2-Polyprenylphenol. 2-Polyprenylphenol + CO2 <=> 4-Hydroxy-3-polyprenylbenzoate (R04985, EC 4.1.1.98). Catalysed by 4-hydroxy-3-polyprenylbenzoate decarboxylase: K649_03290; flavin prenyltransferase: K649_01880.
- 2-Methoxy-6-all-trans-polyprenyl-1,4-benzoquinol => 5-Methoxy-2-methyl-3-(all-trans-polyprenyl)benzene-1,4-diol. S-Adenosyl-L-methionine + 2-Methoxy-6-all-trans-polyprenyl-1,4-benzoquinol <=> S-Adenosyl-L-homocysteine + 5-Methoxy-2-methyl-3-(all-trans-polyprenyl)benzene-1,4-diol (R09737, EC 2.1.1.201). Catalysed by demethylmenaquinone methyltransferase / 2-methoxy-6-polyprenyl-1,4-benzoquinol methylase: K649_14300.
- L-Tryptophan => L-Formylkynurenine. L-Tryptophan + Oxygen <=> L-Formylkynurenine (R00678, EC 1.13.11.11). Catalysed by tryptophan 2,3-dioxygenase: K649_11940.
- L-Formylkynurenine => L-Kynurenine. L-Formylkynurenine + H2O <=> Formate + L-Kynurenine (R01959, EC 3.5.1.9). Catalysed by arylformamidase: K649_11910; arylformamidase: K649_04565.
- 3-Hydroxy-L-kynurenine => 3-Hydroxyanthranilate. 3-Hydroxy-L-kynurenine + H2O <=> 3-Hydroxyanthranilate + L-Alanine (R02668, EC 3.7.1.3). Catalysed by kynureninase: K649_11945.
- D-Fructose 6-phosphate => D-Mannose 6-phosphate. D-Mannose 6-phosphate <=> D-Fructose 6-phosphate (R00772, EC 5.3.1.8). Catalysed by mannose-6-phosphate isomerase: K649_11260.
- Dihydropteroate => Dihydrofolate. ATP + Dihydropteroate + L-Glutamate <=> ADP + Orthophosphate + Dihydrofolate (R02237, EC 6.3.2.12, 6.3.2.17). Catalysed by dihydrofolate synthase / folylpolyglutamate synthase: K649_09375.
- Dihydrofolate <=> Tetrahydrofolate. Tetrahydrofolate + NAD+ <=> Dihydrofolate + NADH + H+ (R00936, EC 1.5.1.3). Catalysed by dihydrofolate reductase: K649_13285.
- Dihydrofolate <=> Tetrahydrofolate. Tetrahydrofolate + NADP+ <=> Dihydrofolate + NADPH + H+ (R00939, EC 1.5.1.3). Catalysed by dihydrofolate reductase: K649_13285.
- Pyridoxine phosphate => Pyridoxal phosphate. Pyridoxine phosphate + Oxygen <=> Hydrogen peroxide + Pyridoxal phosphate (R00278, EC 1.4.3.5). Catalysed by pyridoxamine 5'-phosphate oxidase: K649_08085.
- Thiamin monophosphate => Thiamine. Thiamin monophosphate + H2O <=> Thiamine + Orthophosphate (R02135, EC 3.1.3.1). Catalysed by alkaline phosphatase: K649_12200.
- Thiamine => Thiamin diphosphate. ATP + Thiamine <=> AMP + Thiamin diphosphate (R00619, EC 2.7.6.2). Catalysed by thiamine pyrophosphokinase: K649_03065.
- (2R)-O-Phospho-3-sulfolactate => (2R)-3-Sulfolactate. (2R)-O-Phospho-3-sulfolactate + H2O <=> (2R)-3-Sulfolactate + Orthophosphate (R05789, EC 3.1.3.71). Catalysed by 2-phosphosulfolactate phosphatase: K649_11895.
- L-Valine <=> 3-Methyl-2-oxobutanoic acid. L-Valine + 2-Oxoglutarate <=> 3-Methyl-2-oxobutanoic acid + L-Glutamate (R01214, EC 2.6.1.42). Catalysed by branched-chain amino acid aminotransferase: K649_07540.
- 3-Aminopropanal => beta-Alanine. 3-Aminopropanal + NAD+ + H2O <=> beta-Alanine + NADH + H+ (R00904, EC 1.2.1.3). Catalysed by aldehyde dehydrogenase (NAD+): K649_11370.
- D-Ribose 5-phosphate + D-Glyceraldehyde 3-phosphate + L-Glutamine => Pyridoxal phosphate. D-Ribose 5-phosphate + D-Glyceraldehyde 3-phosphate + L-Glutamine <=> Pyridoxal phosphate + L-Glutamate + 3 H2O + Orthophosphate (R10089, EC 4.3.3.6). Catalysed by pyridoxal 5'-phosphate synthase pdxS subunit: K649_14835; pyridoxal 5'-phosphate synthase pdxT subunit: K649_14825.
- (R)-2-Hydroxybutane-1,2,4-tricarboxylate <=> Homoisocitrate (R09720, EC 4.2.1.114). Catalysed by methanogen homoaconitase large subunit: K649_08895; methanogen homoaconitase small subunit: K649_08900.
- (R)-(Homo)2-citrate <=> (-)-threo-Iso(homo)2-citrate (R10391, EC 4.2.1.114). Catalysed by methanogen homoaconitase large subunit: K649_08895; methanogen homoaconitase small subunit: K649_08900.
- (R)-(Homo)3-citrate <=> (-)-threo-Iso(homo)3-citrate (R10394, EC 4.2.1.114). Catalysed by methanogen homoaconitase large subunit: K649_08895; methanogen homoaconitase small subunit: K649_08900.
- 7,8-Dihydroneopterin 3'-triphosphate => 7,8-Dihydroneopterin. 7,8-Dihydroneopterin 3'-triphosphate + 3 H2O <=> 7,8-Dihydroneopterin + 3 Orthophosphate (R04620, EC 3.1.3.1). Catalysed by alkaline phosphatase: K649_12200.
- Phylloquinone => Phylloquinol. Phylloquinone + NADH + H+ <=> Phylloquinol + NAD+ (R03816, EC 1.6.5.2). Catalysed by NAD(P)H dehydrogenase (quinone): K649_05270.
- Heme => Heme O. Heme + H2O + trans,trans-Farnesyl diphosphate <=> Heme O + Diphosphate (R07411, EC 2.5.1.141). Catalysed by heme o synthase: K649_03190.
- Heme O => Heme A. Heme O + H2O + 2 Acceptor <=> Heme A + 2 Reduced acceptor (R07412, EC 1.17.99.9). Catalysed by heme a synthase: K649_03185.
- GTP => 7,8-Dihydroneopterin 3'-triphosphate. GTP + H2O <=> 7,8-Dihydroneopterin 3'-triphosphate + Formate (R00424, EC 3.5.4.16). Catalysed by GTP cyclohydrolase IB: K649_10970.
- 4-Methyl-5-(2-phosphooxyethyl)thiazole + 4-Amino-5-hydroxymethyl-2-methylpyrimidine diphosphate => Thiamin monophosphate. 4-Amino-5-hydroxymethyl-2-methylpyrimidine diphosphate + 4-Methyl-5-(2-phosphooxyethyl)thiazole <=> Diphosphate + Thiamin monophosphate (R03223, EC 2.5.1.3). Catalysed by thiamine-phosphate pyrophosphorylase: K649_12335.
- Menaquinone => Menaquinol. Menaquinone + H+ + NADH <=> Menaquinol + NAD+ (R02964, EC 1.6.5.2). Catalysed by NAD(P)H dehydrogenase (quinone): K649_05270.
- Dihydrofolate <=> Folate. Dihydrofolate + NAD+ <=> Folate + NADH + H+ (R02235, EC 1.5.1.3). Catalysed by dihydrofolate reductase: K649_13285.
- Folate => Tetrahydrofolate. Tetrahydrofolate + 2 NAD+ <=> Folate + 2 NADH + 2 H+ (R00937, EC 1.5.1.3). Catalysed by dihydrofolate reductase: K649_13285.
- Tetrahydrofolate <=> THF-L-glutamate. ATP + Tetrahydrofolate + L-Glutamate <=> ADP + Orthophosphate + THF-L-glutamate (R00942, EC 6.3.2.17). Catalysed by dihydrofolate synthase / folylpolyglutamate synthase: K649_09375.
- Folate => Tetrahydrofolate. Tetrahydrofolate + 2 NADP+ <=> Folate + 2 NADPH + 2 H+ (R00940, EC 1.5.1.3). Catalysed by dihydrofolate reductase: K649_13285.
- Dihydrofolate <=> Folate. Dihydrofolate + NADP+ <=> Folate + NADPH + H+ (R02236, EC 1.5.1.3). Catalysed by dihydrofolate reductase: K649_13285.
- 4-Amino-5-hydroxymethyl-2-methylpyrimidine => 4-Amino-2-methyl-5-(phosphooxymethyl)pyrimidine. ATP + 4-Amino-5-hydroxymethyl-2-methylpyrimidine <=> ADP + 4-Amino-2-methyl-5-(phosphooxymethyl)pyrimidine (R03471, EC 2.7.1.49). Catalysed by hydroxymethylpyrimidine/phosphomethylpyrimidine kinase: K649_12310.
- Enzyme N6-(dihydrolipoyl)lysine <=> Enzyme N6-(lipoyl)lysine. Enzyme N6-(dihydrolipoyl)lysine + NAD+ <=> Enzyme N6-(lipoyl)lysine + NADH + H+ (R07618, EC 1.8.1.4). Catalysed by dihydrolipoyl dehydrogenase: K649_10915, K649_14900.
- Pyridoxal <=> Pyridoxal phosphate. ATP + Pyridoxal <=> ADP + Pyridoxal phosphate (R00174, EC 2.7.1.35). Catalysed by pyridoxine kinase: K649_09995.
- L-Methionine => S-Adenosyl-L-methionine. Orthophosphate + Diphosphate + S-Adenosyl-L-methionine <=> ATP + L-Methionine + H2O (R00177, EC 2.5.1.6). Catalysed by S-adenosylmethionine synthetase: K649_09325.
- Cob(I)alamin => Cobamide coenzyme. ATP + Cob(I)alamin <=> Triphosphate + Cobamide coenzyme (R01492, EC 2.5.1.17). Catalysed by cob(I)alamin adenosyltransferase: K649_10070.
- Pyridoxine <=> Pyridoxine phosphate. ATP + Pyridoxine <=> ADP + Pyridoxine phosphate (R01909, EC 2.7.1.35). Catalysed by pyridoxine kinase: K649_09995.
- L-Cysteine => [Enzyme]-S-sulfanylcysteine. [Enzyme]-cysteine + L-Cysteine <=> [Enzyme]-S-sulfanylcysteine + L-Alanine (R07460, EC 2.8.1.7). Catalysed by cysteine desulfurase: K649_14595.
- 7,8-Dihydrobiopterin => Tetrahydrobiopterin. Tetrahydrobiopterin + NADP+ <=> 7,8-Dihydrobiopterin + NADPH + H+ (R11765, EC 1.5.1.3). Catalysed by dihydrofolate reductase: K649_13285.
- THF-polyglutamate <=> THF-polyglutamate. ATP + THF-polyglutamate(n) + L-Glutamate <=> ADP + Orthophosphate + THF-polyglutamate(n+1) (R04241, EC 6.3.2.17). Catalysed by dihydrofolate synthase / folylpolyglutamate synthase: K649_09375.

The pathway described above: Biosynthesis of cofactors - Meiothermus ruber DSM 1279
KEGG pathway mre01240
Class: Pathway map

Modules complete in this genome
- Riboflavin biosynthesis, plants and bacteria, GTP => riboflavin/FMN/FAD (M00125)
- Adenine ribonucleotide biosynthesis, IMP => ADP,ATP (M00049)
- Pyrimidine ribonucleotide biosynthesis, UMP => UDP/UTP,CDP/CTP (M00052)
- Coenzyme A biosynthesis, pantothenate => CoA (M00120)
- Lipoic acid biosynthesis, plants and bacteria, octanoyl-ACP => dihydrolipoyl-E2/H (M00881)
- Molybdenum cofactor biosynthesis, GTP => molybdenum cofactor (M00880)
- Pyridoxal phosphate biosynthesis, R5P + glyceraldehyde-3P + glutamine => pyridoxal-P (M00916)
- Menaquinone biosynthesis, futalosine pathway (M00930)
